One subsystem of Escherichia coli str. K-12 substr. MG1655 (brsynth/rpExtractSink), a genome-scale metabolic model of Escherichia coli K-12: 16 reactions and 19 genes.
The model file names no subsystems; reactions are grouped by the subsystem or pathway that their identifiers have in BiGG, VMH, KEGG or MetaCyc, so a group may be only a fragment of its pathway.

1. R1D664E61
   H(+) [periplasmic space] + phosphate [periplasmic space] <-> H(+) [cytoplasm] + phosphate [cytoplasm]
   Genes: PITA_ECOLI or PITB_ECOLI
   Rhea 29939, 29940; MetaNetX MNXR102872

2. R1DF65235
   L-valine [periplasmic space] <-> L-valine [extracellular region]
   Genes: OMPC_ECOLI or OMPF_ECOLI or OMPN_ECOLI or PHOE_ECOLI
   Rhea 29703, 29704; MetaNetX MNXR105190

3. R225E4BA2
   H(+) [periplasmic space] + L-tyrosine [periplasmic space] <-> H(+) [cytoplasm] + L-tyrosine [cytoplasm]
   Genes: AROP_ECOLI or PHEP_ECOLI or TYRP_ECOLI
   Rhea 28875, 28876; MetaNetX MNXR105003

4. R2C96EC4B
   H(+) [periplasmic space] + L-serine [periplasmic space] <-> H(+) [cytoplasm] + L-serine [cytoplasm]
   Genes: SDAC_ECOLI or TDCC_ECOLI
   Rhea 28887, 28888; MetaNetX MNXR104352

5. R4A164E2
   H(+) [periplasmic space] + L-lysine [periplasmic space] -> H(+) [cytoplasm] + L-lysine [cytoplasm]
   Genes: LYSP_ECOLI
   Rhea 28911, 28912; MetaNetX MNXR101266

6. R6779EAE4
   H(+) [periplasmic space] + L-asparagine [periplasmic space] <-> H(+) [cytoplasm] + L-asparagine [cytoplasm]
   Genes: ANSP_ECOLI
   MetaNetX MNXR96066

7. R751C46FC
   H(+) [periplasmic space] + L-threonine [periplasmic space] <-> H(+) [cytoplasm] + L-threonine [cytoplasm]
   Genes: TDCC_ECOLI
   Rhea 28883, 28884; MetaNetX MNXR104850

8. R8043DAEF
   H(+) [periplasmic space] + glycine [periplasmic space] -> H(+) [cytoplasm] + glycine [cytoplasm]
   Genes: CYCA_ECOLI or YEAV_ECOLI
   Rhea 28899, 28900; MetaNetX MNXR100368

9. R85C46995
   L-leucine [periplasmic space] <-> L-leucine [extracellular region]
   Genes: OMPC_ECOLI or OMPF_ECOLI or OMPN_ECOLI or PHOE_ECOLI
   MetaNetX MNXR101057

10. R8A04B0F8
   H(+) [periplasmic space] + L-glutamate [periplasmic space] <-> H(+) [cytoplasm] + L-glutamate [cytoplasm]
   Genes: GLTP_ECOLI
   MetaNetX MNXR100300

11. R976B94F0
   H(+) [periplasmic space] + L-tryptophan [periplasmic space] <-> H(+) [cytoplasm] + L-tryptophan [cytoplasm]
   Genes: AROP_ECOLI or MTR_ECOLI or TNAB_ECOLI
   Rhea 28879, 28880; MetaNetX MNXR104950

12. R9E184AC4
   L-glutamate [periplasmic space] <-> L-glutamate [extracellular region]
   Genes: OMPC_ECOLI or OMPF_ECOLI or OMPN_ECOLI or PHOE_ECOLI
   MetaNetX MNXR100301

13. RC792434D
   H(+) [periplasmic space] + L-histidine [periplasmic space] <-> H(+) [cytoplasm] + L-histidine [cytoplasm]
   Genes: AROP_ECOLI
   Rhea 37047, 37048; MetaNetX MNXR100645

14. RCFF5F74F
   H(+) [periplasmic space] + L-aspartate [periplasmic space] -> H(+) [cytoplasm] + L-aspartate [cytoplasm]
   Genes: GLTP_ECOLI
   MetaNetX MNXR96106

15. RD8FBC6CB
   H(+) [periplasmic space] + L-phenylalanine [periplasmic space] <-> H(+) [cytoplasm] + L-phenylalanine [cytoplasm]
   Genes: AROP_ECOLI or PHEP_ECOLI
   Rhea 28923, 28924; MetaNetX MNXR102635

16. RDC030B61
   H(+) [periplasmic space] + L-valine [periplasmic space] <-> H(+) [cytoplasm] + L-valine [cytoplasm]
   Genes: BRNQ_ECOLI
   MetaNetX MNXR105188

Subsystem: Transport, Mitochondrial